A KEGG organism pathway
Organism: Corynebacterium diphtheriae HC04 (Prokaryotes > Bacteria > Actinomycetota > Corynebacterium)
Projected from a reference pathway through KEGG orthologs, so not all of it need apply to this organism.

## Reaction sequence 1
1. Acetyl-CoA <=> Acetyl phosphate. Acetyl-CoA + Orthophosphate <=> CoA + Acetyl phosphate (R00230, EC 2.3.1.8). Catalysed by phosphate acetyltransferase: pta (CDHC04_1977).
2. Acetyl phosphate <=> Acetate. ATP + Acetate <=> ADP + Acetyl phosphate (R00315, EC 2.7.2.1). Catalysed by acetate kinase: ackA (CDHC04_1976).

## Compounds on the reference map, across all species
Pyruvate; Acetyl-CoA; L-Glutamate; 2-Oxoglutarate; Acetate; L-Alanine; Acetaldehyde; Sulfite; L-Cysteine; Acetyl phosphate; Taurine; L-Cysteate; Hypotaurine; Sulfoacetaldehyde; 3-Sulfino-L-alanine; Cysteamine; Taurocyamine; N-Phosphotaurocyamine; Taurocholate; 2-Hydroxyethanesulfonate; 5-L-Glutamyl-taurine; Aminoacetaldehyde; Sulfoacetate; Sulfoacetyl-CoA

This pathway is Taurine and hypotaurine metabolism - Corynebacterium diphtheriae HC04.
KEGG pathway cda00430
Class: Metabolism > Metabolism of other amino acids

## Modules complete in this genome
- Phosphate acetyltransferase-acetate kinase pathway, acetyl-CoA => acetate (M00579)

## Related pathways
- Cysteine and methionine metabolism; Cyanoamino acid metabolism; Glutathione metabolism; Pyruvate metabolism; Sulfur metabolism
